AGORA2 Salmonella enterica subsp enterica serovar Dublin str CT 02021853: Glycerophospholipid metabolism (part 2 of 2)
Organism: Salmonella enterica subsp enterica serovar Dublin str CT 02021853
203 reactions and 67 genes.

reaction | equation | compartment | EC | gene rule | PMID
anteisoheptadecanoyl-phosphatidylserine decarboxylase | H+ + Phosphatidylserine (14-methyl-hexadecanoyl, anteiso-C17) => CO2 + Phosphatidylethanolamine (14-methyl-hexadecanoyl, anteiso-C17) | cytosol | 4.1.1.65 | SED_RS22805 | -
isotetradecanoyl-glycerol-3-phosphate O-acyltransferase | Glycerol 3-phosphate + H+ + fa1coa,Iso-C14:0 CoA Isotetradecanoyl-CoA => 1-isotetradecanoyl-sn-glycerol 3-phosphate (12-methyl-tridecanoyl, iso-C14) + CoA | cytosol | 2.3.1.15 | (WP_001272784.1 or SED_RS22225) or (SED_RS17220 and SED_RS10790) | -
isotetradecanoyl-1-acylglycerol-3-phosphate O-acyltransferase | 1-isotetradecanoyl-sn-glycerol 3-phosphate (12-methyl-tridecanoyl, iso-C14) + fa1coa,Iso-C14:0 CoA Isotetradecanoyl-CoA => CoA + H+ + 1,2-diisotetradecanoyl-sn-glycerol 3-phosphate (12-methyl-tridecanoyl, iso-C14) | cytosol | 2.3.1.51 | WP_000965730.1 or SED_RS17050 | -
isotetradecanoyl-phosphatidate cytidylyltransferase | CTP + H+ + 1,2-diisotetradecanoyl-sn-glycerol 3-phosphate (12-methyl-tridecanoyl, iso-C14) => CDP-1,2-diisotetradecanoylglycerol (12-methyl-tridecanoyl, iso-C14) + Diphosphate | cytosol | 2.7.7.41 | SED_RS01570 or WP_000922422.1 | -
isotetradecanoyl-CDPdiacylglycerolsn-glycerol-3-phosphate 3-phosphatidyltransferase | CDP-1,2-diisotetradecanoylglycerol (12-methyl-tridecanoyl, iso-C14) + Glycerol 3-phosphate => CMP + H+ + Phosphatidylglycerophosphate (12-methyltridecanoyl, iso-C14) | cytosol | 2.7.8.5 | SED_RS06640 or WP_001160192.1 | -
isotetradecanoyl-Phosphatidylglycerophosphate phosphohydrolase | H2O + Phosphatidylglycerophosphate (12-methyltridecanoyl, iso-C14) => Phosphatidylglycerol (12-methyltridecanoyl, iso-C14) + phosphate | cytosol | 3.1.3.27 | (WP_000154065.1 or SED_RS02590) or (SED_RS08120 or WP_000948651.1) | -
isotetradecanoyl-CDPdiacylglycerol-serine O-phosphatidyltransferase | CDP-1,2-diisotetradecanoylglycerol (12-methyl-tridecanoyl, iso-C14) + L-serine => CMP + H+ + Phosphatidylserine (12-methyl-tridecanoyl, iso-C14) | cytosol | 2.7.8.8 | SED_RS14535 | -
isotetradecanoyl-phosphatidylserine decarboxylase | H+ + Phosphatidylserine (12-methyl-tridecanoyl, iso-C14) => CO2 + Phosphatidylethanolamine (12-methyl-tridecanoyl, iso-C14) | cytosol | 4.1.1.65 | SED_RS22805 | -
isopentadecanoyl-glycerol-3-phosphate O-acyltransferase | Glycerol 3-phosphate + H+ + fa3coa,Iso-C15:0 CoA Isopentadecanoyl-CoA => 1-isopentadecanoyl-sn-glycerol 3-phosphate (13-methyl-tetradecanoyl, iso-C15) + CoA | cytosol | 2.3.1.15 | (WP_001272784.1 or SED_RS22225) or (SED_RS17220 and SED_RS10790) | -
isopentadecanoyl-1-acylglycerol-3-phosphate O-acyltransferase | 1-isopentadecanoyl-sn-glycerol 3-phosphate (13-methyl-tetradecanoyl, iso-C15) + fa3coa,Iso-C15:0 CoA Isopentadecanoyl-CoA => CoA + H+ + 1,2-diisopentadecanoyl-sn-glycerol 3-phosphate (13-methyl-tetradecanoyl, iso-C15) | cytosol | 2.3.1.51 | WP_000965730.1 or SED_RS17050 | -
isopentadecanoyl-phosphatidate cytidylyltransferase | CTP + H+ + 1,2-diisopentadecanoyl-sn-glycerol 3-phosphate (13-methyl-tetradecanoyl, iso-C15) => CDP-1,2-diisopentadecanoylglycerol (13-methyl-tetradecanoyl, iso-C15) + Diphosphate | cytosol | 2.7.7.41 | SED_RS01570 or WP_000922422.1 | -
isopentadecanoyl-CDPdiacylglycerolsn-glycerol-3-phosphate 3-phosphatidyltransferase | CDP-1,2-diisopentadecanoylglycerol (13-methyl-tetradecanoyl, iso-C15) + Glycerol 3-phosphate => CMP + H+ + Phosphatidylglycerophosphate (13-methyltetradecanoyl, iso-C15) | cytosol | 2.7.8.5 | WP_001160192.1 or SED_RS06640 | -
isopentadecanoyl-Phosphatidylglycerophosphate phosphohydrolase | H2O + Phosphatidylglycerophosphate (13-methyltetradecanoyl, iso-C15) => Phosphatidylglycerol (13-methyltetradecanoyl, iso-C15) + phosphate | cytosol | 3.1.3.27 | (SED_RS02590 or WP_000154065.1) or (SED_RS08120 or WP_000948651.1) | -
isopentadecanoyl-CDPdiacylglycerol-serine O-phosphatidyltransferase | CDP-1,2-diisopentadecanoylglycerol (13-methyl-tetradecanoyl, iso-C15) + L-serine => CMP + H+ + Phosphatidylserine (13-methyl-tetradecanoyl, iso-C15) | cytosol | 2.7.8.8 | SED_RS14535 | -
isopentadecanoyl-phosphatidylserine decarboxylase | H+ + Phosphatidylserine (13-methyl-tetradecanoyl, iso-C15) => CO2 + Phosphatidylethanolamine (13-methyl-tetradecanoyl, iso-C15) | cytosol | 4.1.1.65 | SED_RS22805 | -
isohexadecanoyl-glycerol-3-phosphate O-acyltransferase | Glycerol 3-phosphate + H+ + fa6coa,Iso-C16:0 CoA Isohexadecanoyl-CoA => 1-isohexadecanoyl-sn-glycerol 3-phosphate (14-methyl-pentadecanoyl, iso-C16) + CoA | cytosol | 2.3.1.15 | (SED_RS22225 or WP_001272784.1) or (SED_RS10790 and SED_RS17220) | -
isohexadecanoyl-1-acylglycerol-3-phosphate O-acyltransferase | 1-isohexadecanoyl-sn-glycerol 3-phosphate (14-methyl-pentadecanoyl, iso-C16) + fa6coa,Iso-C16:0 CoA Isohexadecanoyl-CoA => CoA + H+ + 1,2-diisohexadecanoyl-sn-glycerol 3-phosphate (14-methyl-pentadecanoyl, iso-C16) | cytosol | 2.3.1.51 | SED_RS17050 or WP_000965730.1 | -
isohexadecanoyl-phosphatidate cytidylyltransferase | CTP + H+ + 1,2-diisohexadecanoyl-sn-glycerol 3-phosphate (14-methyl-pentadecanoyl, iso-C16) => CDP-1,2-diisohexadecanoylglycerol (14-methyl-pentadecanoyl, iso-C16) + Diphosphate | cytosol | 2.7.7.41 | WP_000922422.1 or SED_RS01570 | -
isohexadecanoyl-CDPdiacylglycerolsn-glycerol-3-phosphate 3-phosphatidyltransferase | CDP-1,2-diisohexadecanoylglycerol (14-methyl-pentadecanoyl, iso-C16) + Glycerol 3-phosphate => CMP + H+ + Phosphatidylglycerophosphate (14-methylpentadecanoyl, iso-C16) | cytosol | 2.7.8.5 | SED_RS06640 or WP_001160192.1 | -
isohexadecanoyl-Phosphatidylglycerophosphate phosphohydrolase | H2O + Phosphatidylglycerophosphate (14-methylpentadecanoyl, iso-C16) => Phosphatidylglycerol (14-methylpentadecanoyl, iso-C16) + phosphate | cytosol | 3.1.3.27 | (WP_000154065.1 or SED_RS02590) or (WP_000948651.1 or SED_RS08120) | -
isohexadecanoyl-CDPdiacylglycerol-serine O-phosphatidyltransferase | CDP-1,2-diisohexadecanoylglycerol (14-methyl-pentadecanoyl, iso-C16) + L-serine => CMP + H+ + Phosphatidylserine (14-methyl-pentadecanoyl, iso-C16) | cytosol | 2.7.8.8 | SED_RS14535 | -
isohexadecanoyl-phosphatidylserine decarboxylase | H+ + Phosphatidylserine (14-methyl-pentadecanoyl, iso-C16) => CO2 + Phosphatidylethanolamine (14-methyl-pentadecanoyl, iso-C16) | cytosol | 4.1.1.65 | SED_RS22805 | -
isoheptadecanoyl-glycerol-3-phosphate O-acyltransferase | Glycerol 3-phosphate + fa11coa, Iso-C17:0 CoA Isoheptadecanoyl-CoA => 1-isoheptadecanoyl-sn-glycerol 3-phosphate (15-methyl-hexadecanoyl, iso-C17) + CoA | cytosol | 2.3.1.15 | (WP_001272784.1 or SED_RS22225) or (SED_RS17220 and SED_RS10790) | -
isoheptadecanoyl-1-acylglycerol-3-phosphate O-acyltransferase | 1-isoheptadecanoyl-sn-glycerol 3-phosphate (15-methyl-hexadecanoyl, iso-C17) + fa11coa, Iso-C17:0 CoA Isoheptadecanoyl-CoA => CoA + 1,2-diisoheptadecanoyl-sn-glycerol 3-phosphate (15-methyl-hexadecanoyl, iso-C17) | cytosol | 2.3.1.51 | SED_RS17050 or WP_000965730.1 | -
isoheptadecanoyl-phosphatidate cytidylyltransferase | CTP + H+ + 1,2-diisoheptadecanoyl-sn-glycerol 3-phosphate (15-methyl-hexadecanoyl, iso-C17) => CDP-1,2-diisoheptadecanoylglycerol (15-methyl-hexadecanoyl, iso-C17) + Diphosphate | cytosol | 2.7.7.41 | SED_RS01570 or WP_000922422.1 | -
isoheptadecanoyl-CDPdiacylglycerolsn-glycerol-3-phosphate 3-phosphatidyltransferase | CDP-1,2-diisoheptadecanoylglycerol (15-methyl-hexadecanoyl, iso-C17) + Glycerol 3-phosphate => CMP + H+ + Phosphatidylglycerophosphate (15-methyl-hexadecanoyl, iso-C17) | cytosol | 2.7.8.5 | WP_001160192.1 or SED_RS06640 | -
isoheptadecanoyl-Phosphatidylglycerophosphate phosphohydrolase | H2O + Phosphatidylglycerophosphate (15-methyl-hexadecanoyl, iso-C17) => Phosphatidylglycerol (15-methyl-hexadecanoyl, iso-C17) + phosphate | cytosol | 3.1.3.27 | (SED_RS02590 or WP_000154065.1) or (WP_000948651.1 or SED_RS08120) | -
isoheptadecanoyl-CDPdiacylglycerol-serine O-phosphatidyltransferase | CDP-1,2-diisoheptadecanoylglycerol (15-methyl-hexadecanoyl, iso-C17) + L-serine => CMP + H+ + Phosphatidylserine (15-methyl-hexadecanoyl, iso-C17) | cytosol | 2.7.8.8 | SED_RS14535 | -
isoheptadecanoyl-phosphatidylserine decarboxylase | H+ + Phosphatidylserine (15-methyl-hexadecanoyl, iso-C17) => CO2 + Phosphatidylethanolamine (15-methyl-hexadecanoyl, iso-C17) | cytosol | 4.1.1.65 | SED_RS22805 | -
Glycerol-3-Phosphate Dehydrogenase (NAD) | Glycerol 3-phosphate + NAD+ <=> Dihydroxyacetone phosphate + H+ + NADH | cytosol | 1.1.1.94 | SED_RS19695 or SED_RS19695 | -
Alkaline Phosphatase | Dihydroxyacetone phosphate + H2O => glycerone + phosphate | cytosol | 3.1.3.1 | WP_000985575.1 or WP_000217910.1 | -
Acyl-CoA:glycerone-phosphate O-acyltransferase | Acyl coenzyme A + Dihydroxyacetone phosphate <=> 1-acylglycerone 3-phosphate(2-) + CoA + H+ | cytosol | - | WP_001122767.1 or SED_RS22050 | -
glycerol-3-phosphate dehydrogenase (NADP) | Glycerol 3-phosphate + NADP+ => Dihydroxyacetone phosphate + H+ + NADPH | cytosol | 1.1.1.94 | SED_RS19695 or SED_RS19695 | -
glycerol-3-phosphate dehydrogenase (ubiquinone-8) | Glycerol 3-phosphate + Ubiquinone-8 => Dihydroxyacetone phosphate + Ubiquinol-8 | cytosol | 1.1.99.5 | WP_000448179.1 | -
glycerol-3-phosphate dehydrogenase (menaquinone-8) | Glycerol 3-phosphate + Menaquinone 8 => Dihydroxyacetone phosphate + Menaquinol 8 | cytosol | 1.1.99.5 | SED_RS18795 or (SED_RS12905 and (SED_RS12910 or WP_000667149.1)) | -
glycerol-3-phosphate dehydrogenase (demethylmenaquinone-8) | 2-Demethylmenaquinone 8 + Glycerol 3-phosphate => 2-Demethylmenaquinol 8 + Dihydroxyacetone phosphate | cytosol | 1.1.99.5 | SED_RS18795 or ((WP_000667149.1 or SED_RS12910) and SED_RS12905) | -
glycerol 3 phosphate dehydrogenase FAD irreversible | FAD + Glycerol 3-phosphate => Dihydroxyacetone phosphate + FADH2 | cytosol | - | (WP_000667149.1 or SED_RS12910) or SED_RS18795 or SED_RS12905 or WP_000448179.1 | -
Phosphatidylserine syntase (n-C14:0) | CDP-1,2-ditetradecanoylglycerol + L-serine => CMP + H+ + phosphatidylserine (ditetradecanoyl, n-C14:0) | cytosol | 2.7.8.8 | SED_RS14535 | -
Phosphatidylserine decarboxylase (n-C14:0) | H+ + phosphatidylserine (ditetradecanoyl, n-C14:0) => CO2 + phosphatidylethanolamine (ditetradecanoyl, n-C14:0) | cytosol | 4.1.1.65 | SED_RS22805 | -
N-Acyl-L-amino-acid amidohydrolase | N-Acyl-L-amino acid + H2O <=> R total + H+ + L-2-Amino acid | cytosol | - | WP_001277825.1 | -
6-carboxyhexanoate-CoA ligase | ATP + CoA + Pimelate => AMP + Pimeloyl-CoA + Diphosphate | cytosol | 6.2.1.14 | - | -
diacylglycerol kinase (n-C12:0) | 1,2-Diacyl-sn-glycerol (didodecanoyl, n-C12:0) + ATP => ADP + H+ + 1,2-didodecanoyl-sn-glycerol 3-phosphate | cytosol | 2.7.1.107 | SED_RS22230 or WP_000002900.1 | -
diacylglycerol kinase (n-C14:0) | 1,2-Diacyl-sn-glycerol (ditetradecanoyl, n-C14:0) + ATP => ADP + H+ + 1,2-ditetradecanoyl-sn-glycerol 3-phosphate | cytosol | 2.7.1.107 | WP_000002900.1 or SED_RS22230 | -
diacylglycerol kinase (n-C14:1) | 1,2-Diacyl-sn-glycerol (ditetradec-7-enoyl, n-C14:1) + ATP => ADP + H+ + 1,2-ditetradec-7-enoyl-sn-glycerol 3-phosphate | cytosol | 2.7.1.107 | WP_000002900.1 or SED_RS22230 | -
diacylglycerol kinase (n-C16:0) | 1,2-Diacyl-sn-glycerol (dihexadecanoyl, n-C16:0) + ATP => ADP + H+ + 1,2-dihexadecanoyl-sn-glycerol 3-phosphate | cytosol | 2.7.1.107 | WP_000002900.1 or SED_RS22230 | -
diacylglycerol kinase (n-C16:1) | 1,2-Diacyl-sn-glycerol (dihexadec-9-enoyl, n-C16:1) + ATP => ADP + H+ + 1,2-dihexadec-9-enoyl-sn-glycerol 3-phosphate | cytosol | 2.7.1.107 | SED_RS22230 or WP_000002900.1 | -
diacylglycerol kinase (n-C18:0) | 1,2-Diacyl-sn-glycerol (dioctadecanoyl, n-C18:0) + ATP => ADP + H+ + 1,2-dioctadecanoyl-sn-glycerol 3-phosphate | cytosol | 2.7.1.107 | WP_000002900.1 or SED_RS22230 | -
diacylglycerol kinase (n-C18:1) | 1,2-Diacyl-sn-glycerol (dioctadec-11-enoyl, n-C18:1) + ATP => ADP + H+ + 1,2-dioctadec-11-enoyl-sn-glycerol 3-phosphate | cytosol | 2.7.1.107 | WP_000002900.1 or SED_RS22230 | -
Ethanolamine-Phosphate Cytidylyltransferase | (2-Aminoethyl)phosphonate + CTP + H+ => CMP-2-aminoethylphosphonate + Diphosphate | cytosol | 2.7.7.14 | SED_RS03960 | -
Glycerophosphodiester Phosphodiesterase (Glycerophosphocholine) | sn-Glycero-3-phosphocholine + H2O => Choline + Glycerol 3-phosphate + H+ | cytosol | 3.1.4.2, 3.1.4.46 | (WP_001195117.1 or SED_RS18925 or WP_000073545.1) or SED_RS12895 | -
Choline dehydrogenase (NADP) | Choline + NADP+ <=> betaine aldehyde + H+ + NADPH | cytosol | - | SED_RS08865 or SED_RS23405 or WP_000152558.1 or WP_000864924.1 or SED_RS07930 or WP_000645184.1 | -
Phosphatidylcholine:Sterol O-Acyltransferase | cholesterol + Phosphatidylcholine => lysophosphatidylcholine + cholesterol ester | cytosol | 2.3.1.43 | SED_RS04645 or WP_000118940.1 | -
Lysolecithin 2,3-acylmutase | 2-Acyl-Sn-Glycero-3-Phosphocholine <=> lysophosphatidylcholine | cytosol | - | SED_RS17630 or WP_000071169.1 | -
anteisoheptadecanoyl-Diacylglycerol kinase | 1,2-Dianteisoheptadecanoyl-sn-glycerol + ATP => ADP + H+ + 1,2-dianteisoheptadecanoyl-sn-glycerol 3-phosphate (14-methyl-hexadecanoyl, anteiso-C17) | cytosol | 2.7.1.107 | WP_000002900.1 or SED_RS22230 | -
anteisopentadecanoyl-Diacylglycerol kinase | 1,2-Dianteisopentadecanoyl-sn-glycerol + ATP => ADP + H+ + 1,2-dianteisopentadecanoyl-sn-glycerol 3-phosphate (12-methyl-tetradecanoyl, anteiso-C15) | cytosol | 2.7.1.107 | WP_000002900.1 or SED_RS22230 | -
isoheptadecanoyl-Diacylglycerol kinase | 1,2-Diisoheptadecanoyl-sn-glycerol + ATP => ADP + H+ + 1,2-diisoheptadecanoyl-sn-glycerol 3-phosphate (15-methyl-hexadecanoyl, iso-C17) | cytosol | 2.7.1.107 | SED_RS22230 or WP_000002900.1 | -
isohexadecanoyl-Diacylglycerol kinase | 1,2-Diisohexadecanoyl-sn-glycerol + ATP => ADP + H+ + 1,2-diisohexadecanoyl-sn-glycerol 3-phosphate (14-methyl-pentadecanoyl, iso-C16) | cytosol | 2.7.1.107 | WP_000002900.1 or SED_RS22230 | -
isopentadecanoyl-Diacylglycerol kinase | 1,2-Diisopentadecanoyl-sn-glycerol + ATP => ADP + H+ + 1,2-diisopentadecanoyl-sn-glycerol 3-phosphate (13-methyl-tetradecanoyl, iso-C15) | cytosol | 2.7.1.107 | WP_000002900.1 or SED_RS22230 | -
isotetradecanoyl-Diacylglycerol kinase | 1,2-Diisotetradecanoyl-sn-glycerol + ATP => ADP + H+ + 1,2-diisotetradecanoyl-sn-glycerol 3-phosphate (12-methyl-tridecanoyl, iso-C14) | cytosol | 2.7.1.107 | WP_000002900.1 or SED_RS22230 | -
Lysophospholipase L1 (2-acylglycerophosphoethanolamine, n-C12:0) | 1-Acyl-sn-glycero-3-phosphoethanolamine (n-C12:0) + H2O => laurate + sn-Glycero-3-phosphoethanolamine + H+ | cytosol | 3.1.1.5 | WP_000487685.1 or SED_RS20935 | -
Glycerophosphodiester phosphodiesterase (Glycerophosphoethanolamine) | sn-Glycero-3-phosphoethanolamine + H2O => Ethanolamine + Glycerol 3-phosphate + H+ | cytosol | 3.1.4.46 | (WP_001195117.1 or SED_RS18925 or WP_000073545.1) or SED_RS12895 | -
Lysophospholipase L1 (2-acylglycerophosphoethanolamine, n-C14:0) | 1-Acyl-sn-glycero-3-phosphoethanolamine (n-C14:0) + H2O => sn-Glycero-3-phosphoethanolamine + H+ + tetradecanoate (n-C14:0) | cytosol | 3.1.1.5 | SED_RS20935 or WP_000487685.1 | -
Lysophospholipase L1 (2-acylglycerophosphoethanolamine, n-C14:1) | 1-Acyl-sn-glycero-3-phosphoethanolamine (n-C14:1) + H2O => sn-Glycero-3-phosphoethanolamine + H+ + tetradecenoate (n-C14:1) | cytosol | 3.1.1.5 | WP_000487685.1 or SED_RS20935 | -
Lysophospholipase L1 (2-acylglycerophosphoethanolamine, n-C16:0) | 1-Acyl-sn-glycero-3-phosphoethanolamine (n-C16:0) + H2O => sn-Glycero-3-phosphoethanolamine + H+ + Hexadecanoate (n-C16:0) | cytosol | 3.1.1.5 | SED_RS20935 or WP_000487685.1 | -
Lysophospholipase L1 (2-acylglycerophosphoethanolamine, n-C16:1) | 1-Acyl-sn-glycero-3-phosphoethanolamine (n-C16:1) + H2O => sn-Glycero-3-phosphoethanolamine + H+ + Hexadecenoate (n-C16:1) | cytosol | 3.1.1.5 | SED_RS20935 or WP_000487685.1 | -
Lysophospholipase L1 (2-acylglycerophosphoethanolamine, n-C18:0) | 1-Acyl-sn-glycero-3-phosphoethanolamine (n-C18:0) + H2O => sn-Glycero-3-phosphoethanolamine + H+ + octadecanoate (n-C18:0) | cytosol | 3.1.1.5 | SED_RS20935 or WP_000487685.1 | -
Lysophospholipase L1 (2-acylglycerophosphoethanolamine, n-C18:1) | 1-Acyl-sn-glycero-3-phosphoethanolamine (n-C18:1) + H2O => sn-Glycero-3-phosphoethanolamine + H+ + octadecenoate (n-C18:1) | cytosol | 3.1.1.5 | SED_RS20935 or WP_000487685.1 | -
Lysophospholipase L1 (2-acylglycerophosphoglycerol, n-C12:0) | 1-Acyl-sn-glycero-3-phosphoglycerol (n-C12:0) + H2O => laurate + Glycerophosphoglycerol + H+ | cytosol | 3.1.1.5 | SED_RS20935 or WP_000487685.1 | -
Glycerophosphodiester phosphodiesterase (Glycerophosphoglycerol) | Glycerophosphoglycerol + H2O => Glycerol 3-phosphate + Glycerol + H+ | cytosol | 3.1.4.46 | (WP_001195117.1 or SED_RS18925 or WP_000073545.1) or SED_RS12895 | -
Lysophospholipase L1 (2-acylglycerophosphoglycerol, n-C14:0) | 1-Acyl-sn-glycero-3-phosphoglycerol (n-C14:0) + H2O => Glycerophosphoglycerol + H+ + tetradecanoate (n-C14:0) | cytosol | 3.1.1.5 | SED_RS20935 or WP_000487685.1 | -
Lysophospholipase L1 (2-acylglycerophosphoglycerol, n-C14:1) | 1-Acyl-sn-glycero-3-phosphoglycerol (n-C14:1) + H2O => Glycerophosphoglycerol + H+ + tetradecenoate (n-C14:1) | cytosol | 3.1.1.5 | WP_000487685.1 or SED_RS20935 | -
Lysophospholipase L1 (2-acylglycerophosphoglycerol, n-C16:0) | 1-Acyl-sn-glycero-3-phosphoglycerol (n-C16:0) + H2O => Glycerophosphoglycerol + H+ + Hexadecanoate (n-C16:0) | cytosol | 3.1.1.5 | WP_000487685.1 or SED_RS20935 | -
Lysophospholipase L1 (2-acylglycerophosphoglycerol, n-C16:1) | 1-Acyl-sn-glycero-3-phosphoglycerol (n-C16:1) + H2O => Glycerophosphoglycerol + H+ + Hexadecenoate (n-C16:1) | cytosol | 3.1.1.5 | SED_RS20935 or WP_000487685.1 | -
Lysophospholipase L1 (2-acylglycerophosphoglycerol, n-C18:0) | 1-Acyl-sn-glycero-3-phosphoglycerol (n-C18:0) + H2O => Glycerophosphoglycerol + H+ + octadecanoate (n-C18:0) | cytosol | 3.1.1.5 | WP_000487685.1 or SED_RS20935 | -
Lysophospholipase L1 (2-acylglycerophosphoglycerol, n-C18:1) | 1-Acyl-sn-glycero-3-phosphoglycerol (n-C18:1) + H2O => Glycerophosphoglycerol + H+ + octadecenoate (n-C18:1) | cytosol | 3.1.1.5 | WP_000487685.1 or SED_RS20935 | -
Lysophospholipase L2 (2-acylglycerophosphotidate, n-C12:0) | 2-dodecanoyl-sn-glycerol 3-phosphate + H2O => laurate + Glycerol 3-phosphate + 2 H+ | cytosol | 3.1.1.5 | WP_000487685.1 or SED_RS20935 | -
Lysophospholipase L2 (2-acylglycerophosphotidate, n-C14:0) | 2-tetradecanoyl-sn-glycerol 3-phosphate + H2O => Glycerol 3-phosphate + 2 H+ + tetradecanoate (n-C14:0) | cytosol | 3.1.1.5 | WP_000487685.1 or SED_RS20935 | -
Lysophospholipase L2 (2-acylglycerophosphotidate, n-C14:1) | 2-tetradec-7-enoyl-sn-glycerol 3-phosphate + H2O => Glycerol 3-phosphate + 2 H+ + tetradecenoate (n-C14:1) | cytosol | 3.1.1.5 | WP_000487685.1 or SED_RS20935 | -
Lysophospholipase L2 (2-acylglycerophosphotidate, n-C16:0) | 2-hexadecanoyl-sn-glycerol 3-phosphate + H2O => Glycerol 3-phosphate + 2 H+ + Hexadecanoate (n-C16:0) | cytosol | 3.1.1.5 | WP_000487685.1 or SED_RS20935 | -
Lysophospholipase L2 (2-acylglycerophosphotidate, n-C16:1) | 2-hexadec-9-enoyl-sn-glycerol 3-phosphate + H2O => Glycerol 3-phosphate + 2 H+ + Hexadecenoate (n-C16:1) | cytosol | 3.1.1.5 | SED_RS20935 or WP_000487685.1 | -
Lysophospholipase L2 (2-acylglycerophosphotidate, n-C18:0) | 2-octadecanoyl-sn-glycerol 3-phosphate + H2O => Glycerol 3-phosphate + 2 H+ + octadecanoate (n-C18:0) | cytosol | 3.1.1.5 | WP_000487685.1 or SED_RS20935 | -
Lysophospholipase L2 (2-acylglycerophosphotidate, n-C18:1) | 2-octadec-11-enoyl-sn-glycerol 3-phosphate + H2O => Glycerol 3-phosphate + 2 H+ + octadecenoate (n-C18:1) | cytosol | 3.1.1.5 | WP_000487685.1 or SED_RS20935 | -
Lysophospholipase L2 (2-acylglycerophosphoethanolamine, n-C12:0) | 2-Acyl-sn-glycero-3-phosphoethanolamine (n-C12:0) + H2O => laurate + sn-Glycero-3-phosphoethanolamine + H+ | cytosol | 3.1.1.5 | WP_000487685.1 or SED_RS20935 | -
Lysophospholipase L2 (2-acylglycerophosphoethanolamine, n-C14:0) | 2-Acyl-sn-glycero-3-phosphoethanolamine (n-C14:0) + H2O => sn-Glycero-3-phosphoethanolamine + H+ + tetradecanoate (n-C14:0) | cytosol | 3.1.1.5 | SED_RS20935 or WP_000487685.1 | -
Lysophospholipase L2 (2-acylglycerophosphoethanolamine, n-C14:1) | 2-Acyl-sn-glycero-3-phosphoethanolamine (n-C14:1) + H2O => sn-Glycero-3-phosphoethanolamine + H+ + tetradecenoate (n-C14:1) | cytosol | 3.1.1.5 | WP_000487685.1 or SED_RS20935 | -
Lysophospholipase L2 (2-acylglycerophosphoethanolamine, n-C16:0) | 2-Acyl-sn-glycero-3-phosphoethanolamine (n-C16:0) + H2O => sn-Glycero-3-phosphoethanolamine + H+ + Hexadecanoate (n-C16:0) | cytosol | 3.1.1.5 | WP_000487685.1 or SED_RS20935 | -
Lysophospholipase L2 (2-acylglycerophosphoethanolamine, n-C16:1) | 2-Acyl-sn-glycero-3-phosphoethanolamine (n-C16:1) + H2O => sn-Glycero-3-phosphoethanolamine + H+ + Hexadecenoate (n-C16:1) | cytosol | 3.1.1.5 | SED_RS20935 or WP_000487685.1 | -
Lysophospholipase L2 (2-acylglycerophosphoethanolamine, n-C18:0) | 2-Acyl-sn-glycero-3-phosphoethanolamine (n-C18:0) + H2O => sn-Glycero-3-phosphoethanolamine + H+ + octadecanoate (n-C18:0) | cytosol | 3.1.1.5 | WP_000487685.1 or SED_RS20935 | -
Lysophospholipase L2 (2-acylglycerophosphoethanolamine, n-C18:1) | 2-Acyl-sn-glycero-3-phosphoethanolamine (n-C18:1) + H2O => sn-Glycero-3-phosphoethanolamine + H+ + octadecenoate (n-C18:1) | cytosol | 3.1.1.5 | WP_000487685.1 or SED_RS20935 | -
Lysophospholipase L2 (2-acylglycerophosphoglycerol, n-C12:0) | 2-Acyl-sn-glycero-3-phosphoglycerol (n-C12:0) + H2O => laurate + Glycerophosphoglycerol + H+ | cytosol | 3.1.1.5 | SED_RS20935 or WP_000487685.1 | -
Lysophospholipase L2 (2-acylglycerophosphoglycerol, n-C14:0) | 2-Acyl-sn-glycero-3-phosphoglycerol (n-C14:0) + H2O => Glycerophosphoglycerol + H+ + tetradecanoate (n-C14:0) | cytosol | 3.1.1.5 | WP_000487685.1 or SED_RS20935 | -
Lysophospholipase L2 (2-acylglycerophosphoglycerol, n-C14:1) | 2-Acyl-sn-glycero-3-phosphoglycerol (n-C14:1) + H2O => Glycerophosphoglycerol + H+ + tetradecenoate (n-C14:1) | cytosol | 3.1.1.5 | SED_RS20935 or WP_000487685.1 | -
Lysophospholipase L2 (2-acylglycerophosphoglycerol, n-C16:0) | 2-Acyl-sn-glycero-3-phosphoglycerol (n-C16:0) + H2O => Glycerophosphoglycerol + H+ + Hexadecanoate (n-C16:0) | cytosol | 3.1.1.5 | WP_000487685.1 or SED_RS20935 | -
Lysophospholipase L2 (2-acylglycerophosphoglycerol, n-C16:1) | 2-Acyl-sn-glycero-3-phosphoglycerol (n-C16:1) + H2O => Glycerophosphoglycerol + H+ + Hexadecenoate (n-C16:1) | cytosol | 3.1.1.5 | SED_RS20935 or WP_000487685.1 | -
Lysophospholipase L2 (2-acylglycerophosphoglycerol, n-C18:0) | 2-Acyl-sn-glycero-3-phosphoglycerol (n-C18:0) + H2O => Glycerophosphoglycerol + H+ + octadecanoate (n-C18:0) | cytosol | 3.1.1.5 | WP_000487685.1 or SED_RS20935 | -
Lysophospholipase L2 (2-acylglycerophosphoglycerol, n-C18:1) | 2-Acyl-sn-glycero-3-phosphoglycerol (n-C18:1) + H2O => Glycerophosphoglycerol + H+ + octadecenoate (n-C18:1) | cytosol | 3.1.1.5 | SED_RS20935 or WP_000487685.1 | -
Serine-phosphoethanolamine ethanolaminephosphohydrolase | H2O + Serine phosphoethanolamine <=> O-phosphonatoethanaminium(1-) + H+ + L-serine | cytosol | - | SED_RS17100 | -
Phosphoethanolamine Cytidyltransferase | CTP + O-phosphonatoethanaminium(1-) + H+ => CDP-ethanolamine(1-) + Diphosphate | cytosol | 2.7.7.14 | SED_RS03960 | -
Alkyl Acylglycerol Phosphoethanolamine Transferase | 1-alkyl 2-acylglycerol + CDP-ethanolamine(1-) + H+ => 1-alkyl 2-acylglycerol 3-phosphoethanolamine + CMP + H2O | cytosol | - | SED_RS01065 or WP_000964141.1 | -
S-Adenosyl-L-Methionine:Ethanolamine-Phosphate N-Methyltransferase | S-Adenosyl-L-methionine + O-phosphonatoethanaminium(1-) <=> N-methylethanolaminium phosphate(1-) + S-Adenosyl-L-homocysteine + H+ | cytosol | 2.1.1.103 | WP_000138949.1 | -
CTP:N-methylethanolamine-phosphate cytidylyltransferase | N-methylethanolaminium phosphate(1-) + CTP + H+ <=> CDP-N-methylethanolamine + Diphosphate | cytosol | - | WP_000741653.1 or SED_RS15785 | -